Folate biosynthesis in Gardnerella vaginalis
Subsystem of 2702.174 (emmamglass/Gardnerella_Pangenome), a genome-scale metabolic model of Gardnerella vaginalis. It holds 14 reactions and 7 genes.
The model file names no subsystems; reactions are grouped by the subsystem or pathway that their identifiers have in BiGG, VMH, KEGG or MetaCyc, so a group may be only a fragment of its pathway.
Identifiers like fmo:C4N19_01830 are KEGG genes, often of other species, which seem to stand in for this genome's matching genes.

1. Gtp 8,9-Hydrolase (rxn00302_c), EC 3.5.4.16
   H2O + GTP => Formamidopyrimidine nucleoside triphosphate + H+  (cytosol)
   Genes: fmo:C4N19_01830

2. Formamidopyrimidine Nucleoside Triphosphate Amidohydrolase (rxn03419_c), EC 3.5.4.16
   H2O + Formamidopyrimidine nucleoside triphosphate <=> Formate + 2,5-Diaminopyrimidine nucleoside triphosphate + H+  (cytosol)
   Genes: fmo:C4N19_01830

3. 2,5-Diaminopyrimidine Nucleoside Triphosphate Mutase (rxn03421_c), EC 3.5.4.16
   2,5-Diaminopyrimidine nucleoside triphosphate <=> 2,5-Diamino-6-(5'-triphosphoryl-3',4'-trihydroxy-2'-oxopentyl)- amino-4-oxopyrimidine  (cytosol)
   Genes: fmo:C4N19_01830

4. 2-Amino-4-Hydroxy-6-(Erythro-1,2,3-Trihydroxypropyl) Dihydropteridine Triphosphate Hydrolase (rxn03174_c), EC 3.5.4.16
   2,5-Diamino-6-(5'-triphosphoryl-3',4'-trihydroxy-2'-oxopentyl)- amino-4-oxopyrimidine => 7,8-Dihydroneopterin 3'-triphosphate + H2O  (cytosol)
   Genes: fmo:C4N19_01830

5. Molybdenum Cofactor Biosynthesis Protein 1 (rxn24829_c), EC 4.1.99.18
   H2O + GTP => 8-amino-2,12,12-trihydroxy-4,4a,5a,6,9,10,11,11a,12,12a-decahydro-[1,3,2]dioxaphosphinino[4',5':5,6]pyrano[3,2-g]pteridine 2-oxide + PPi + H+  (cytosol)
   Genes: mtuh:I917_06110

6. Aminodeoxychorismate Synthase (rxn20499_c), EC 2.6.1.85
   L-Glutamine + Chorismate <=> ADC + L-Glutamate  (cytosol)
   Genes: roa:Pd630_LPD03332

7. Folylpolyglutamate synthase (rxn30129_c), EC 6.3.2.17
   ATP + L-Glutamate + Tetrahydrofolate <=> THF-L-glutamate + ADP + Phosphate + H+  (cytosol)
   Genes: gva:HMPREF0424_0464

8. Tetrahydrofolyl-[Glu](n):L-glutamate gamma-ligase (ADP-forming) (rxn15454_c), EC 6.3.2.17
   ATP + L-Glutamate <=> ADP + Phosphate + THF-L-glutamate  (cytosol)
   Genes: gva:HMPREF0424_0464

9. 7,8-dihydrofolate synthetase (rxn19488_c), EC 6.3.2.12, 6.3.2.17
   Dihydropteroate + ATP + L-Glutamate => Dihydrofolate + ADP + Phosphate + H+  (cytosol)
   Genes: gva:HMPREF0424_0464

10. 4-amino-4-deoxychorismate pyruvate-lyase (rxn03841_c), EC 4.1.3.38
   ADC => Pyruvate + H+ + ABEE  (cytosol)

11. (2-amino-4-hydroxy-7,8-dihydropteridin-6-yl)methyl-diphosphate:4-aminobenzoate 2-amino-4-hydroxydihydropteridine-6-methenyltransferase (rxn30380_c), EC 2.5.1.15
   ABEE + 2-Amino-4-hydroxy-6-hydroxymethyl-7-8-dihydropteridinediphosphate => PPi + Dihydropteroate  (cytosol)
   Genes: gva:HMPREF0424_0665

12. 2-Amino-4-hydroxy-6-hydroxymethyl-7,8-dihydropteridine:4- (rxn30369_c), EC 2.5.1.15
   ABEE + 6-hydroxymethyl dihydropterin <=> H2O + Dihydropteroate  (cytosol)
   Genes: gva:HMPREF0424_0665

13. Dihydroneopterin Aldolase (rxn30368_c), EC 4.1.2.25
   Dihydroneopterin <=> Glycolaldehyde + 6-hydroxymethyl dihydropterin  (cytosol)
   Genes: gvg:HMPREF0421_20443

14. 2-amino-4-hydroxy-6-hydroxymethyldihydropteridine diphosphokinase (rxn30396_c), EC 2.7.6.3
   6-hydroxymethyl dihydropterin + ATP <=> 2-Amino-4-hydroxy-6-hydroxymethyl-7-8-dihydropteridinediphosphate + AMP + 2 H+  (cytosol)
   Genes: gva:HMPREF0424_0664 or gvg:HMPREF0421_20443